Folate metabolism in Cutibacterium acnes HL110PA2
Subsystem of AGORA2 Cutibacterium acnes HL110PA2, a genome-scale metabolic model of Cutibacterium acnes HL110PA2, version 2.01. It holds 30 reactions and 31 genes.

reaction | equation | compartment | EC | gene rule | PMID
ADCS: 4-amino-4-deoxychorismate synthase | chorismate + L-glutamine -> 4-amino-4-deoxychorismate + L-glutamate | cytosol | 2.6.1.85 | 765078.3.642_21_22.peg or 765078.3.642_21_22.peg | -
ADCL: 4-aminobenzoate synthase | 4-amino-4-deoxychorismate -> 4-Aminobenzoate + H+ + Pyruvate | cytosol | 4.1.3.38 | 765078.3.335.peg | -
DHPS: dihydropteroate synthase | 2-Amino-4-hydroxy-6-hydroxymethyl-7,8-dihydropteridine + 4-Aminobenzoate -> Dihydropteroate + H2O | cytosol | 2.5.1.15 | (HMPREF9576_RS07580 or WP_002517047.1) or WP_002516846.1 | -
DHFS: dihydrofolate synthase | ATP + Dihydropteroate + L-glutamate -> ADP + 7,8-Dihydrofolate + H+ + phosphate | cytosol | 6.3.2.12 | 765078.3.1385_11_19.peg | -
DHFOR2: dihydrofolate reductase | 7,8-Dihydrofolate + NADP+ <-> Folate + NADPH | cytosol | 1.5.1.3 | HMPREF9576_RS00960 | -
DHFR: Dihydrofolate Reductase | 7,8-Dihydrofolate + H+ + NADPH <-> NADP+ + 5,6,7,8-Tetrahydrofolate | cytosol | 1.5.1.3 | 765078.3.2236_12.peg | -
5MTHFGLUNFT: 5-Formyltetrahydrofolate:L-glutamate N-formiminotransferase | 5-formyltetrahydrofolate(2-) + L-glutamate <-> H+ + N-Formyl-L-glutamate + 5,6,7,8-Tetrahydrofolate | cytosol | - | HMPREF9576_RS0111610 or WP_002517988.1 | -
FPGS_tm: TetrahydrofolateL-glutamate gamma-ligase (ADP-forming) | ATP + L-glutamate + 5,6,7,8-Tetrahydrofolate -> ADP + H+ + phosphate + Tetrahydrofolyl-[Glu](2) | cytosol | 6.3.2.17 | 765078.3.1385_11_19.peg | -
FTHFL: Formate-Tetrahydrofolate Ligase | ATP + Formate + 5,6,7,8-Tetrahydrofolate -> 10-Formyltetrahydrofolate + ADP + phosphate | cytosol | 6.3.2.17 | HMPREF9576_RS10475 or WP_032496964.1 | -
FPGS7: Folylpolyglutamate Synthetase (10Fthf) | 10-Formyltetrahydrofolate + ATP + 4 L-glutamate -> 10-formyltetrahydrofolate-[Glu](5) + ADP + 3 H2O + H+ + phosphate | cytosol | 6.3.2.17 | HMPREF9576_RS04845 and HMPREF9576_RS04845 | -
FTHFD: formyltetrahydrofolate deformylase | 10-Formyltetrahydrofolate + H2O -> Formate + H+ + 5,6,7,8-Tetrahydrofolate | cytosol | 3.5.1.10 | HMPREF9576_RS00640 or WP_002516034.1 | -
GLUFORT: Glutamate formiminotransferase (EC 2.1.2.5) @ Glutamate formyltransferase | 5-Formiminotetrahydrofolate + L-glutamate <-> N-Formimidoyl-L-glutamate + H+ + 5,6,7,8-Tetrahydrofolate | cytosol | 2.1.2.5 | WP_002517988.1 or HMPREF9576_RS0111610 | -
GLYCL: Glycine Cleavage System | Glycine + NAD+ + 5,6,7,8-Tetrahydrofolate -> CO2 + 5,10-Methylenetetrahydrofolate + NADH + Ammonium | cytosol | 2.1.2.10 | HMPREF9576_RS00605 or WP_002515979.1 | -
METFR: methylenetetrahydrofolate reductase NADPH2 | 5-Methyltetrahydrofolate + NADP+ <-> 2 H+ + 5,10-Methylenetetrahydrofolate + NADPH | cytosol | 1.5.1.20 | HMPREF9576_RS05245 | -
MTHFD: Methylenetetrahydrofolate Dehydrogenase (NADP) | 5,10-Methylenetetrahydrofolate + NADP+ <-> 5,10-Methenyltetrahydrofolate + NADPH | cytosol | 1.5.1.5 | HMPREF9576_RS00625 and HMPREF9576_RS00625 | -
FOMETR: aminomethyltransferase | 5-formyltetrahydrofolate(2-) + H+ <-> H2O + 5,10-Methenyltetrahydrofolate | cytosol | - | WP_002515979.1 or HMPREF9576_RS00605 | -
MTHFC: Methenyltetrahydrofolate Cyclohydrolase | H2O + 5,10-Methenyltetrahydrofolate <-> 10-Formyltetrahydrofolate + H+ | cytosol | 3.5.4.9 | (HMPREF9576_RS10475 or WP_032496964.1) or (HMPREF9576_RS00625 and HMPREF9576_RS00625) | -
THFHL: rxn03005 | N2-Formyl-N1-(5-phospho-D-ribosyl)glycinamide + 2 H+ + 5,6,7,8-Tetrahydrofolate <-> N1-(5-Phospho-D-ribosyl)glycinamide + H2O + 5,10-Methenyltetrahydrofolate | cytosol | - | WP_002515979.1 or HMPREF9576_RS00605 | -
FOLD3: dihydropteroate synthase | 2-Amino-4-hydroxy-6-hydroxymethyl-7,8-dihydropteridine diphosphate + 4-Aminobenzoate -> Dihydropteroate + Diphosphate | cytosol | 2.5.1.15 | 765078.3.786.peg | -
AKP1: alkaline phosphatase (Dihydroneopterin) | 7,8-dihydroneopterin 3-triphosphate(4-) + 3 H2O -> Dihydroneopterin + 2 H+ + 3 phosphate | cytosol | 3.1.3.1 | WP_002515785.1 or WP_002524882.1 or WP_002515873.1 or WP_002515940.1 | -
DHNPA: dihydroneopterin aldolase | Dihydroneopterin -> 2-Amino-4-hydroxy-6-hydroxymethyl-7,8-dihydropteridine + glycolaldehyde | cytosol | 4.1.2.25 | 765078.3.787_7.peg | -
HPPK: 2-amino-4-hydroxy-6-hydroxymethyldihydropteridine diphosphokinase | 2-Amino-4-hydroxy-6-hydroxymethyl-7,8-dihydropteridine + ATP -> 2-Amino-4-hydroxy-6-hydroxymethyl-7,8-dihydropteridine diphosphate + AMP + H+ | cytosol | 2.7.6.3 | 765078.3.788.peg | -
DAPMDH: Meso-diaminopimelate D-dehydrogenase | meso-2,6-Diaminoheptanedioate + H2O + NADP+ <-> H+ + L-2-Amino-6-oxopimelate + NADPH + Ammonium | cytosol | 1.4.1.16 | 765078.3.1832.peg | -
DNTPPA: Dihydroneopterin triphosphate pyrophosphatase | 7,8-dihydroneopterin 3-triphosphate(4-) + H2O -> Dihydroneopterin monophosphate + H+ + Diphosphate | cytosol | 3.6.1.- | - | -
DNMPPA: Dihydroneopterin monophosphate dephosphorylase | Dihydroneopterin monophosphate + H2O -> Dihydroneopterin + phosphate | cytosol | 3.6.1.- | - | -
FTHFCL: 5-Formethyltetrahydrofolate Cyclo-Ligase | 5-formyltetrahydrofolate(2-) + ATP -> ADP + 5,10-Methenyltetrahydrofolate + phosphate | cytosol | 6.3.3.2 | (WP_075260778.1 or HMPREF9576_RS06565) or HMPREF9576_RS09340 | -
r0120: GTP 7, 8-8, 9-Dihydrolase | GTP + H2O -> Formamidopyrimidine nucleoside triphosphate | cytosol | 3.5.4.16 | HMPREF9576_RS07615 | -
r0775: Formamidopyrimidine Nucleoside Triphosphate 7, 8-8, 9-Dihydrolase | Formamidopyrimidine nucleoside triphosphate + H2O -> 2,5-Diaminopyrimidine nucleoside triphosphate + Formate + H+ | cytosol | 3.5.4.16 | HMPREF9576_RS07615 | -
r0777: GTP 7, 8-8, 9-Dihydrolase | 2,5-Diaminopyrimidine nucleoside triphosphate -> 2,5-Diamino-6-(5-triphosphoryl-3,4-trihydroxy-2-oxopentyl)- amino-4-oxopyrimidine | cytosol | 3.5.4.16 | HMPREF9576_RS07615 | -
r0708: 2-Amino-4-Hydroxy-6- (Erythro-1, 2, 3-Trihydroxypropyl) Dihydropteridine Triphosphate 7, 8-8, 9-Dihydrolase | 7,8-dihydroneopterin 3-triphosphate(4-) + H2O -> 2,5-Diamino-6-(5-triphosphoryl-3,4-trihydroxy-2-oxopentyl)- amino-4-oxopyrimidine | cytosol | 3.5.4.16 | HMPREF9576_RS07615 | -

Genes: HMPREF9576_RS0111610, WP_002517988.1, 765078.3.335.peg, 765078.3.642_21_22.peg, WP_002515785.1, WP_002524882.1, WP_002515873.1, WP_002515940.1, 765078.3.1832.peg, HMPREF9576_RS00960, 765078.3.2236_12.peg, 765078.3.1385_11_19.peg, 765078.3.787_7.peg, HMPREF9576_RS07580, WP_002517047.1, WP_002516846.1, 765078.3.786.peg, WP_002515979.1, HMPREF9576_RS00605, HMPREF9576_RS04845, WP_075260778.1, HMPREF9576_RS06565, HMPREF9576_RS09340, HMPREF9576_RS00640, WP_002516034.1, HMPREF9576_RS10475, WP_032496964.1, 765078.3.788.peg, HMPREF9576_RS05245, HMPREF9576_RS00625, HMPREF9576_RS07615